One subsystem of BiGGr 562_33466, a genome-scale metabolic model of Escherichia coli (genome 562.33466): 16 reactions and 16 genes.
The model file names no subsystems; reactions are grouped by the subsystem or pathway that their identifiers have in BiGG, VMH, KEGG or MetaCyc, so a group may be only a fragment of its pathway.

reaction | equation | compartment | EC | gene rule | PMID
3-isopropylmalate dehydrogenase | (2R,3S)-3-isopropylmalate(2-) + NAD(1-) -> (2S)-2-isopropyl-3-oxosuccinate(2-) + hydron + NADH(2-) | cytosol | 1.1.1.85 | DIPFPMMO_02647 or DIPFPMMO_04420 | -
2-Oxo-4-methyl-3-carboxypentanoate decarboxylation | (2S)-2-isopropyl-3-oxosuccinate(2-) + hydron -> 4-methyl-2-oxopentanoate + CO2 | cytosol | 1.1.1.85 | none (spontaneous) | -
leucine transaminase (irreversible) | 4-methyl-2-oxopentanoate + L-glutamate(1-) -> 2-oxoglutarate(2-) + L-leucine zwitterion | cytosol | 2.6.1.42, 2.6.1.6, 2.6.1.67 | DIPFPMMO_01917 or DIPFPMMO_02221 | -
isoleucine transaminase | 2-oxoglutarate(2-) + L-isoleucine zwitterion <-> (S)-3-methyl-2-oxovalerate + L-glutamate(1-) | cytosol | 2.6.1.42 | DIPFPMMO_01917 | -
valine transaminase | 2-oxoglutarate(2-) + L-valine zwitterion <-> 3-methyl-2-oxobutanoate + L-glutamate(1-) | cytosol | 2.6.1.42, 2.6.1.6 | DIPFPMMO_01917 | -
2-isopropylmalate synthase | 3-methyl-2-oxobutanoate + acetyl-CoA(4-) + H2O -> (2S)-2-isopropylmalate(2-) + coenzyme A(4-) + hydron | cytosol | 2.3.3.13 | DIPFPMMO_02648 | -
2-isopropylmalate hydratase | 2-isopropylmaleate(2-) + H2O <-> (2S)-2-isopropylmalate(2-) | cytosol | 4.2.1.33 | DIPFPMMO_02645 and DIPFPMMO_02646 | -
2-aceto-2-hydroxybutanoate synthase | 2-oxobutanoate + hydron + pyruvate -> (S)-2-acetyl-2-hydroxybutanoate + CO2 | cytosol | 2.2.1.6 | (DIPFPMMO_01815 and DIPFPMMO_01816) or (DIPFPMMO_02650 and DIPFPMMO_02651) | -
ketol-acid reductoisomerase (2-Acetolactate) | (S)-2-acetyl-2-hydroxybutanoate + hydron + NADPH(4-) <-> (2R,3R)-2,3-dihydroxy-3-methylpentanoate + NADP(3-) | cytosol | 1.1.1.86 | DIPFPMMO_01921 | -
Dihydroxy-acid dehydratase (2,3-dihydroxy-3-methylpentanoate) | (2R,3R)-2,3-dihydroxy-3-methylpentanoate -> (S)-3-methyl-2-oxovalerate + H2O | cytosol | 4.2.1.9 | DIPFPMMO_01918 | -
ketol-acid reductoisomerase (2,3-dihydroxy-3-methylbutanoate) | (R)-2,3-dihydroxy-3-methylbutanoate + NADP(3-) <-> (2S)-2-hydroxy-2-methyl-3-oxobutanoate + hydron + NADPH(4-) | cytosol | 1.1.1.383, 1.1.1.86 | DIPFPMMO_01921 | -
acetolactate synthase | hydron + 2 pyruvate -> (2S)-2-hydroxy-2-methyl-3-oxobutanoate + CO2 | cytosol | 2.2.1.6 | (DIPFPMMO_02650 and DIPFPMMO_02651) or (DIPFPMMO_01815 and DIPFPMMO_01816) | -
Valine-pyruvate aminotransferase | 3-methyl-2-oxobutanoate + L-alanine <-> pyruvate + L-valine zwitterion | cytosol | 2.6.1.66 | DIPFPMMO_01697 | -
dihydroxy-acid dehydratase (2,3-dihydroxy-3-methylbutanoate) | (R)-2,3-dihydroxy-3-methylbutanoate -> 3-methyl-2-oxobutanoate + H2O | cytosol | 4.2.1.9 | DIPFPMMO_01918 | -
3-isopropylmalate dehydratase | (2R,3S)-3-isopropylmalate(2-) <-> 2-isopropylmaleate(2-) + H2O | cytosol | 4.2.1.33 | DIPFPMMO_02645 and DIPFPMMO_02646 | -
L-threonine deaminase | L-threonine zwitterion -> 2-oxobutanoate + ammonium | cytosol | 4.3.1.19 | DIPFPMMO_01919 or DIPFPMMO_01241 | -

Genes: DIPFPMMO_01917, DIPFPMMO_02645, DIPFPMMO_02646, DIPFPMMO_01815, DIPFPMMO_01816, DIPFPMMO_02650, DIPFPMMO_02651, DIPFPMMO_01918, DIPFPMMO_02221, DIPFPMMO_02647, DIPFPMMO_04420, DIPFPMMO_01921, DIPFPMMO_02648, DIPFPMMO_01919, DIPFPMMO_01241, DIPFPMMO_01697

Subsystem: Valine, leucine, and isoleucine metabolism